Pathway: Microbial metabolism in diverse environments - Psychrobacillus sp. AK 1817 (part 1 of 2)
KEGG pathway psyh01120
Organism: Psychrobacillus sp. AK 1817 (Prokaryotes > Bacteria > Bacilli > Psychrobacillus)
Projected from a reference pathway through KEGG orthologs, so not all of it need apply to this organism.
Class: Pathway map

[Pentose phosphate pathway, non-oxidative phase, fructose-6P => ribose-5P (module M00007, complete in this genome)]
Step 1: D-Fructose 6-phosphate + D-Glyceraldehyde 3-phosphate <=> D-Erythrose 4-phosphate + D-Xylulose 5-phosphate (R01067, EC 2.2.1.1). Catalysed by transketolase: tkt (D0S48_04030).
Step 2: D-Erythrose 4-phosphate + D-Fructose 6-phosphate <=> Sedoheptulose 7-phosphate + D-Glyceraldehyde 3-phosphate. Sedoheptulose 7-phosphate + D-Glyceraldehyde 3-phosphate <=> D-Erythrose 4-phosphate + D-Fructose 6-phosphate (R08575, EC 2.2.1.2). Catalysed by transaldolase: fsa (D0S48_09050).
Step 3: Sedoheptulose 7-phosphate + D-Glyceraldehyde 3-phosphate <=> D-Ribose 5-phosphate + D-Xylulose 5-phosphate (R01641, EC 2.2.1.1). Catalysed by transketolase: tkt.
Step 4: D-Xylulose 5-phosphate <=> D-Ribulose 5-phosphate. D-Ribulose 5-phosphate <=> D-Xylulose 5-phosphate (R01529, EC 5.1.3.1). Catalysed by ribulose-phosphate 3-epimerase: D0S48_05695.
Step 5: D-Ribulose 5-phosphate <=> D-Ribose 5-phosphate. D-Ribose 5-phosphate <=> D-Ribulose 5-phosphate (R01056, EC 5.3.1.6). Catalysed by ribose 5-phosphate isomerase B: rpiB (D0S48_08690).

[Phosphate acetyltransferase-acetate kinase pathway, acetyl-CoA => acetate (module M00579, complete in this genome)]
Step 1: Acetyl-CoA <=> Acetyl phosphate. Acetyl-CoA + Orthophosphate <=> CoA + Acetyl phosphate (R00230, EC 2.3.1.8). Catalysed by phosphate acetyltransferase: pta (D0S48_09275).
Step 2: Acetyl phosphate <=> Acetate. ATP + Acetate <=> ADP + Acetyl phosphate (R00315, EC 2.7.2.1). Catalysed by acetate kinase: D0S48_19775.

[Reductive pentose phosphate cycle (Calvin cycle) (module M00165, partly present)]
Step 1: CO2 + D-Ribulose 1,5-bisphosphate <=> 3-Phospho-D-glycerate. Reaction R00024. No gene is listed for this step.
Step 2: 3-Phospho-D-glycerate <=> 3-Phospho-D-glyceroyl phosphate. ATP + 3-Phospho-D-glycerate <=> ADP + 3-Phospho-D-glyceroyl phosphate (R01512, EC 2.7.2.3). Catalysed by phosphoglycerate kinase: D0S48_18145.
Step 3: 3-Phospho-D-glyceroyl phosphate <=> D-Glyceraldehyde 3-phosphate. D-Glyceraldehyde 3-phosphate + Orthophosphate + NAD+ <=> 3-Phospho-D-glyceroyl phosphate + NADH + H+ (R01061, EC 1.2.1.12, 1.2.1.59). Catalysed by glyceraldehyde 3-phosphate dehydrogenase (phosphorylating): gap (D0S48_18140); glyceraldehyde-3-phosphate dehydrogenase (NAD(P)+) (phosphorylating): D0S48_19950. Alternatively: D-Glyceraldehyde 3-phosphate + Orthophosphate + NADP+ <=> 3-Phospho-D-glyceroyl phosphate + NADPH + H+ (R01063, EC 1.2.1.59). Catalysed by glyceraldehyde-3-phosphate dehydrogenase (NAD(P)+) (phosphorylating): D0S48_19950.
Step 4: D-Glyceraldehyde 3-phosphate <=> Glycerone phosphate (R01015, EC 5.3.1.1). Catalysed by triosephosphate isomerase (TIM): D0S48_18150.
Step 5: D-Glyceraldehyde 3-phosphate + Glycerone phosphate <=> D-Fructose 1,6-bisphosphate. D-Fructose 1,6-bisphosphate <=> Glycerone phosphate + D-Glyceraldehyde 3-phosphate (R01068, EC 4.1.2.13). Catalysed by fructose-bisphosphate aldolase, class II: D0S48_09055.
Step 6: D-Fructose 1,6-bisphosphate <=> D-Fructose 6-phosphate. D-Fructose 1,6-bisphosphate + H2O <=> D-Fructose 6-phosphate + Orthophosphate (R00762, EC 3.1.3.11). Catalysed by fructose-1,6-bisphosphatase II: glpX (D0S48_09040).
Step 7: D-Fructose 6-phosphate + D-Glyceraldehyde 3-phosphate <=> D-Erythrose 4-phosphate + D-Xylulose 5-phosphate. Reaction R01067 (tkt), as in step 1 of module M00007.
Step 8: D-Erythrose 4-phosphate + Glycerone phosphate <=> Sedoheptulose 1,7-bisphosphate. Sedoheptulose 1,7-bisphosphate <=> Glycerone phosphate + D-Erythrose 4-phosphate (R01829, EC 4.1.2.13). Catalysed by fructose-bisphosphate aldolase, class II: D0S48_09055.
Step 9: From the product of step 7: D-Erythrose 4-phosphate + D-Fructose 6-phosphate <=> Sedoheptulose 7-phosphate + D-Glyceraldehyde 3-phosphate. Reaction R08575 (fsa), as in step 2 of module M00007.
Step 10: From the product of step 8: Sedoheptulose 1,7-bisphosphate <=> Sedoheptulose 7-phosphate. Reaction R01845. No gene is listed for this step.
Step 11: Sedoheptulose 7-phosphate + D-Glyceraldehyde 3-phosphate <=> D-Ribose 5-phosphate + D-Xylulose 5-phosphate. Reaction R01641 (tkt), as in step 3 of module M00007.
Step 12: D-Ribose 5-phosphate <=> D-Ribulose 5-phosphate. Reaction R01056 (rpiB), as in step 5 of module M00007.
Step 13: From the product of step 11: D-Xylulose 5-phosphate <=> D-Ribulose 5-phosphate. Reaction R01529 (D0S48_05695), as in step 4 of module M00007.
Step 14: D-Ribulose 5-phosphate <=> D-Ribulose 1,5-bisphosphate. Reaction R01523. No gene is listed for this step.

[Reductive citrate cycle (Arnon-Buchanan cycle) (module M00173, partly present)]
Step 1: Acetyl-CoA <=> Pyruvate. 2 Reduced ferredoxin + Acetyl-CoA + CO2 + 2 H+ <=> 2 Oxidized ferredoxin + Pyruvate + CoA (R01196, EC 1.2.7.11). Catalysed by 2-oxoglutarate/2-oxoacid ferredoxin oxidoreductase subunit alpha: D0S48_05110; 2-oxoglutarate/2-oxoacid ferredoxin oxidoreductase subunit beta: D0S48_05105.
Step 2: Pyruvate <=> Phosphoenolpyruvate. Reaction R00199 or R00206. No gene is listed for this step.
Step 3: Phosphoenolpyruvate <=> Oxaloacetate. Reaction R00345. No gene is listed for this step.
- Alternative to steps 2-3: Pyruvate <=> Oxaloacetate. ATP + Pyruvate + HCO3- <=> ADP + Orthophosphate + Oxaloacetate (R00344, EC 6.4.1.1). Catalysed by pyruvate carboxylase: pyc (D0S48_06185).
Step 4: Oxaloacetate <=> (S)-Malate. (S)-Malate + NAD+ <=> Oxaloacetate + NADH + H+ (R00342, EC 1.1.1.37). Catalysed by malate dehydrogenase: mdh (D0S48_19875).
Step 5: (S)-Malate <=> Fumarate. (S)-Malate <=> Fumarate + H2O (R01082, EC 4.2.1.2). Catalysed by fumarate hydratase, class I: D0S48_16965; fumarate hydratase, class II: fumC (D0S48_14805).
Step 6: Fumarate <=> Succinate. Quinone + Succinate <=> Hydroquinone + Fumarate (R02164, EC 1.3.5.1). Catalysed by succinate dehydrogenase flavoprotein subunit: D0S48_20230; succinate dehydrogenase iron-sulfur subunit: D0S48_20235.
Step 7: Succinate <=> Succinyl-CoA. ATP + Succinate + CoA <=> ADP + Orthophosphate + Succinyl-CoA (R00405, EC 6.2.1.5). Catalysed by succinyl-CoA synthetase alpha subunit: D0S48_05545; succinyl-CoA synthetase beta subunit: D0S48_05550.
Step 8: Succinyl-CoA <=> 2-Oxoglutarate. 2 Reduced ferredoxin + Succinyl-CoA + CO2 + 2 H+ <=> 2 Oxidized ferredoxin + 2-Oxoglutarate + CoA (R01197, EC 1.2.7.11, 1.2.7.3). Catalysed by 2-oxoglutarate/2-oxoacid ferredoxin oxidoreductase subunit alpha: D0S48_05110; 2-oxoglutarate/2-oxoacid ferredoxin oxidoreductase subunit beta: D0S48_05105.
Step 9: 2-Oxoglutarate <=> Isocitrate. Isocitrate + NADP+ <=> 2-Oxoglutarate + CO2 + NADPH + H+ (R00267, EC 1.1.1.42). Catalysed by isocitrate dehydrogenase: D0S48_19870.
Step 10: Isocitrate <=> cis-Aconitate. Isocitrate <=> cis-Aconitate + H2O (R01900, EC 4.2.1.3). Catalysed by aconitate hydratase A / 2-methylisocitrate dehydratase: acnA (D0S48_02505).
Step 11: cis-Aconitate <=> Citrate. Citrate <=> cis-Aconitate + H2O (R01325, EC 4.2.1.3). Catalysed by aconitate hydratase A / 2-methylisocitrate dehydratase: acnA.
Step 12: Citrate <=> (3S)-Citryl-CoA. Reaction R01322. No gene is listed for this step.
Step 13: (3S)-Citryl-CoA <=> Oxaloacetate + Acetyl-CoA. Reaction R00354. No gene is listed for this step.

[Pentose phosphate pathway (Pentose phosphate cycle) (module M00004, partly present)]
Step 1: beta-D-Glucose 6-phosphate <=> D-Glucono-1,5-lactone 6-phosphate. Reaction R02736 or R10907. No gene is listed for this step.
Step 2: D-Glucono-1,5-lactone 6-phosphate <=> 6-Phospho-D-gluconate. Reaction R02035. No gene is listed for this step.
Step 3: 6-Phospho-D-gluconate <=> D-Ribulose 5-phosphate. Reaction R01528 or R10221. No gene is listed for this step.
Step 4: D-Ribulose 5-phosphate <=> D-Xylulose 5-phosphate. Reaction R01529 (D0S48_05695), as in step 4 of module M00007.
Step 5: From the product of step 3: D-Ribulose 5-phosphate <=> D-Ribose 5-phosphate. Reaction R01056 (rpiB), as in step 5 of module M00007.
Step 6: D-Ribose 5-phosphate + D-Xylulose 5-phosphate <=> Sedoheptulose 7-phosphate + D-Glyceraldehyde 3-phosphate. Reaction R01641 (tkt), as in step 3 of module M00007.
Step 7: Sedoheptulose 7-phosphate + D-Glyceraldehyde 3-phosphate <=> D-Erythrose 4-phosphate + D-Fructose 6-phosphate. Reaction R08575 (fsa), as in step 2 of module M00007.
Step 8: D-Erythrose 4-phosphate + D-Xylulose 5-phosphate <=> D-Fructose 6-phosphate + D-Glyceraldehyde 3-phosphate. Reaction R01067 (tkt), as in step 1 of module M00007.
Step 9: D-Fructose 6-phosphate <=> alpha-D-Glucose 6-phosphate. alpha-D-Glucose 6-phosphate <=> D-Fructose 6-phosphate (R13199, EC 5.3.1.9). Catalysed by glucose-6-phosphate isomerase: D0S48_14110.
Step 10: alpha-D-Glucose 6-phosphate <=> beta-D-Glucose 6-phosphate (R02739, EC 5.3.1.9). Catalysed by glucose-6-phosphate isomerase: D0S48_14110.

[Methylcitrate cycle (module M00982, partly present)]
Step 1: Oxaloacetate + Propanoyl-CoA <=> 2-Methylcitrate. 2-Methylcitrate + CoA <=> Propanoyl-CoA + Oxaloacetate + H2O (R00931, EC 2.3.3.5). Catalysed by 2-methylcitrate synthase: D0S48_19865.
Step 2: 2-Methylcitrate <=> 2-Methyl-trans-aconitate. Reaction R11263. No gene is listed for this step.
Step 3: 2-Methyl-trans-aconitate <=> (Z)-But-2-ene-1,2,3-tricarboxylate. Reaction R11264. No gene is listed for this step.
Step 4: (Z)-But-2-ene-1,2,3-tricarboxylate <=> (2S,3R)-3-Hydroxybutane-1,2,3-tricarboxylate. (2S,3R)-3-Hydroxybutane-1,2,3-tricarboxylate <=> (Z)-But-2-ene-1,2,3-tricarboxylate + H2O (R04425, EC 4.2.1.99). Catalysed by aconitate hydratase A / 2-methylisocitrate dehydratase: acnA.
Step 5: (2S,3R)-3-Hydroxybutane-1,2,3-tricarboxylate <=> Succinate. (2S,3R)-3-Hydroxybutane-1,2,3-tricarboxylate <=> Pyruvate + Succinate (R00409, EC 4.1.3.30). Catalysed by isocitrate/methylisocitrate lyase: D0S48_11255.
Step 6: Succinate <=> Fumarate. Reaction R02164 (D0S48_20230, D0S48_20235), as in step 6 of module M00173.
Step 7: Fumarate <=> (S)-Malate. Reaction R01082 (D0S48_16965, fumC), as in step 5 of module M00173.
Step 8: (S)-Malate <=> Oxaloacetate. Reaction R00342 (mdh), as in step 4 of module M00173. Alternatively: (S)-Malate + Quinone <=> Oxaloacetate + Hydroquinone (R00361, EC 1.1.5.4). Catalysed by malate dehydrogenase (quinone): D0S48_12590.

[Homoprotocatechuate degradation, homoprotocatechuate => 2-oxohept-3-enedioate (module M00533, partly present)]
Step 1: 3,4-Dihydroxyphenylacetate <=> 2-Hydroxy-5-carboxymethylmuconate semialdehyde. Reaction R03303. No gene is listed for this step.
Step 2: 2-Hydroxy-5-carboxymethylmuconate semialdehyde <=> 5-Carboxymethyl-2-hydroxymuconate. 2-Hydroxy-5-carboxymethylmuconate semialdehyde + NAD+ + H2O <=> 5-Carboxymethyl-2-hydroxymuconate + NADH + H+ (R04418, EC 1.2.1.60). Catalysed by 5-carboxymethyl-2-hydroxymuconic-semialdehyde dehydrogenase: hpaE (D0S48_01920).
Step 3: 5-Carboxymethyl-2-hydroxymuconate <=> 5-Carboxy-2-oxohept-3-enedioate (R04379, EC 5.3.3.10). Catalysed by 5-carboxymethyl-2-hydroxymuconate isomerase: D0S48_01900.
Step 4: 5-Carboxy-2-oxohept-3-enedioate <=> 2-Hydroxyhepta-2,4-dienedioate. 5-Carboxy-2-oxohept-3-enedioate <=> 2-Hydroxyhepta-2,4-dienedioate + CO2 (R04380, EC 4.1.1.68). Catalysed by 5-oxopent-3-ene-1,2,5-tricarboxylate decarboxylase / 2-hydroxyhepta-2,4-diene-1,7-dioate isomerase: D0S48_01890, D0S48_01895.
Step 5: 2-Hydroxyhepta-2,4-dienedioate <=> 2-Oxohept-3-enedioate. 2-Oxohept-3-enedioate <=> 2-Hydroxyhepta-2,4-dienedioate (R04134, EC 5.3.3.-). Catalysed by 5-oxopent-3-ene-1,2,5-tricarboxylate decarboxylase / 2-hydroxyhepta-2,4-diene-1,7-dioate isomerase: D0S48_01890, D0S48_01895.

[Further reactions]
- Acetyl-CoA <=> Malonyl-CoA. ATP + Acetyl-CoA + HCO3- <=> ADP + Orthophosphate + Malonyl-CoA (R00742, EC 6.4.1.2). Catalysed by acetyl-CoA carboxylase, biotin carboxylase subunit: accC (D0S48_01155), D0S48_06035; acetyl-CoA carboxylase carboxyl transferase subunit alpha: accA (D0S48_19840).
- 3-Hydroxypropionyl-CoA <=> Propenoyl-CoA. 3-Hydroxypropionyl-CoA <=> Propenoyl-CoA + H2O (R03045, EC 4.2.1.17). Catalysed by enoyl-CoA hydratase: D0S48_01790.
- Propanoyl-CoA <=> (S)-Methylmalonyl-CoA. ATP + Propanoyl-CoA + HCO3- <=> ADP + Orthophosphate + (S)-Methylmalonyl-CoA (R01859, EC 6.4.1.3). Catalysed by propionyl-CoA carboxylase beta subunit: D0S48_01615.
- (S)-Methylmalonyl-CoA <=> (R)-Methylmalonyl-CoA. (R)-Methylmalonyl-CoA <=> (S)-Methylmalonyl-CoA (R02765, EC 5.1.99.1). Catalysed by methylmalonyl-CoA/ethylmalonyl-CoA epimerase: mce (D0S48_01610).
- (R)-Methylmalonyl-CoA <=> Succinyl-CoA (R00833, EC 5.4.99.2). Catalysed by methylmalonyl-CoA mutase: D0S48_01590, D0S48_01595.
- Crotonoyl-CoA <=> (S)-3-Hydroxybutanoyl-CoA. (S)-3-Hydroxybutanoyl-CoA <=> Crotonoyl-CoA + H2O (R03026, EC 4.2.1.17). Catalysed by enoyl-CoA hydratase: D0S48_01790; enoyl-CoA hydratase: D0S48_20190.
- (S)-3-Hydroxybutanoyl-CoA <=> Acetoacetyl-CoA. (S)-3-Hydroxybutanoyl-CoA + NAD+ <=> Acetoacetyl-CoA + NADH + H+ (R01975, EC 1.1.1.35). Catalysed by 3-hydroxyacyl-CoA dehydrogenase: D0S48_18615.
- Acetoacetyl-CoA <=> Acetyl-CoA. 2 Acetyl-CoA <=> CoA + Acetoacetyl-CoA (R00238, EC 2.3.1.16, 2.3.1.9). Catalysed by acetyl-CoA C-acetyltransferase: D0S48_04010, D0S48_09105, D0S48_15650; acetyl-CoA acyltransferase: D0S48_18620.
- Catechol <=> 2-Hydroxymuconate semialdehyde. Catechol + Oxygen <=> 2-Hydroxymuconate semialdehyde (R00816, EC 1.13.11.2). Catalysed by catechol 2,3-dioxygenase: D0S48_07035.
- 2-Hydroxymuconate <=> gamma-Oxalocrotonate (R03966, EC 5.3.2.6). Catalysed by 4-oxalocrotonate tautomerase: D0S48_09245.
- 4-Methylcatechol <=> 2-Hydroxy-5-methyl-cis,cis-muconic semialdehyde. 4-Methylcatechol + Oxygen <=> 2-Hydroxy-5-methyl-cis,cis-muconic semialdehyde (R05295, EC 1.13.11.2). Catalysed by catechol 2,3-dioxygenase: D0S48_07035.
- 2-Hydroxy-5-methyl-cis,cis-muconate <=> 2-Oxo-5-methyl-cis-muconate (R05389, EC 5.3.2.6). Catalysed by 4-oxalocrotonate tautomerase: D0S48_09245.
- Acetoacetyl-CoA <=> (R)-3-Hydroxybutanoyl-CoA. (R)-3-Hydroxybutanoyl-CoA + NADP+ <=> Acetoacetyl-CoA + NADPH + H+ (R01977, EC 1.1.1.36). Catalysed by acetoacetyl-CoA reductase: D0S48_07135.
- (2S)-Ethylmalonyl-CoA <=> (2R)-Ethylmalonyl-CoA (R09979, EC 5.1.99.1). Catalysed by methylmalonyl-CoA/ethylmalonyl-CoA epimerase: mce.
- Oxaloacetate + Acetyl-CoA <=> Citrate. Citrate + CoA <=> Acetyl-CoA + H2O + Oxaloacetate (R00351, EC 2.3.3.1, 2.3.3.5). Catalysed by citrate synthase: D0S48_01285; 2-methylcitrate synthase: D0S48_19865.
- Isocitrate <=> Oxalosuccinate. Isocitrate + NADP+ <=> Oxalosuccinate + NADPH + H+ (R01899, EC 1.1.1.42). Catalysed by isocitrate dehydrogenase: D0S48_19870.
- Oxalosuccinate <=> 2-Oxoglutarate. Oxalosuccinate <=> 2-Oxoglutarate + CO2 (R00268, EC 1.1.1.42). Catalysed by isocitrate dehydrogenase: D0S48_19870.
- 2-Oxoglutarate <=> L-Glutamate. L-Glutamate + NADP+ + H2O <=> 2-Oxoglutarate + Ammonia + NADPH + H+ (R00248, EC 1.4.1.13, 1.4.1.3). Catalysed by glutamate dehydrogenase (NAD(P)+): D0S48_08030; glutamate synthase (NADPH) large chain: D0S48_03345; glutamate synthase (NADPH) small chain: gltD (D0S48_03340).
- Glycine <=> L-Serine. 5,10-Methylenetetrahydrofolate + Glycine + H2O <=> Tetrahydrofolate + L-Serine (R00945, EC 2.1.2.1). Catalysed by glycine hydroxymethyltransferase: D0S48_08680.
- Hydroxypyruvate <=> D-Glycerate. D-Glycerate + NAD+ <=> Hydroxypyruvate + NADH + H+ (R01388, EC 1.1.1.26). Catalysed by glyoxylate reductase: D0S48_11055.
- D-Glycerate <=> 2-Phospho-D-glycerate. D-Glycerate + ATP <=> 2-Phospho-D-glycerate + ADP (R08572, EC 2.7.1.165). Catalysed by glycerate 2-kinase: D0S48_07540.
- 2-Phospho-D-glycerate <=> Phosphoenolpyruvate. 2-Phospho-D-glycerate <=> Phosphoenolpyruvate + H2O (R00658, EC 4.2.1.11). Catalysed by enolase 1/2/3: D0S48_18160.
- Phenylacetyl-CoA <=> 2-(1,2-Epoxy-1,2-dihydrophenyl)acetyl-CoA. Phenylacetyl-CoA + Oxygen + NADPH + H+ <=> 2-(1,2-Epoxy-1,2-dihydrophenyl)acetyl-CoA + H2O + NADP+ (R09838, EC 1.14.13.149). Catalysed by ring-1,2-phenylacetyl-CoA epoxidase subunit PaaA: paaG (D0S48_01765); ring-1,2-phenylacetyl-CoA epoxidase subunit PaaB: paaH (D0S48_01770); ring-1,2-phenylacetyl-CoA epoxidase subunit PaaC: paaI (D0S48_01775); ring-1,2-phenylacetyl-CoA epoxidase subunit PaaD: paaJ (D0S48_01780).
- 2-(1,2-Epoxy-1,2-dihydrophenyl)acetyl-CoA <=> 2-Oxepin-2(3H)-ylideneacetyl-CoA (R09837, EC 5.3.3.18). Catalysed by 2-(1,2-epoxy-1,2-dihydrophenyl)acetyl-CoA isomerase: D0S48_01795, D0S48_17455.
- 3-Oxo-5,6-dehydrosuberyl-CoA <=> 5-Carboxy-2-pentenoyl-CoA. 3-Oxo-5,6-dehydrosuberyl-CoA + CoA <=> 5-Carboxy-2-pentenoyl-CoA + Acetyl-CoA (R09839, EC 2.3.1.223). Catalysed by 2-(1,2-epoxy-1,2-dihydrophenyl)acetyl-CoA isomerase: D0S48_01795, D0S48_17455.
- 5-Carboxy-2-pentenoyl-CoA <=> (3S)-3-Hydroxyadipyl-CoA. 5-Carboxy-2-pentenoyl-CoA + H2O <=> (3S)-3-Hydroxyadipyl-CoA (R06942, EC 4.2.1.17). Catalysed by enoyl-CoA hydratase: D0S48_01790.
- (3S)-3-Hydroxyadipyl-CoA <=> 3-Oxoadipyl-CoA. (3S)-3-Hydroxyadipyl-CoA + NAD+ <=> 3-Oxoadipyl-CoA + NADH + H+ (R06941, EC 1.1.1.157). Catalysed by 3-hydroxybutyryl-CoA dehydrogenase: D0S48_01805, D0S48_04885, D0S48_07640, D0S48_09100.
- 3-Oxoadipyl-CoA <=> Succinyl-CoA. Succinyl-CoA + Acetyl-CoA <=> CoA + 3-Oxoadipyl-CoA (R00829, EC 2.3.1.16). Catalysed by acetyl-CoA acyltransferase: D0S48_18620.
- Acetate <=> Acetyl-CoA. ATP + Acetate + CoA <=> AMP + Diphosphate + Acetyl-CoA (R00235, EC 6.2.1.1). Catalysed by acetyl-CoA synthetase: D0S48_19515, D0S48_19735.
- Formate + Tetrahydrofolate <=> 10-Formyltetrahydrofolate. Tetrahydrofolate + Formate + ATP <=> ADP + Orthophosphate + 10-Formyltetrahydrofolate (R00943, EC 6.3.4.3). Catalysed by formate--tetrahydrofolate ligase: D0S48_03120.
- 10-Formyltetrahydrofolate <=> 5,10-Methenyltetrahydrofolate. 5,10-Methenyltetrahydrofolate + H2O <=> 10-Formyltetrahydrofolate + H+ (R01655, EC 3.5.4.9). Catalysed by methylenetetrahydrofolate dehydrogenase (NADP+) / methenyltetrahydrofolate cyclohydrolase: folD (D0S48_01170).
- 5,10-Methenyltetrahydrofolate <=> 5,10-Methylenetetrahydrofolate. 5,10-Methylenetetrahydrofolate + NADP+ <=> 5,10-Methenyltetrahydrofolate + NADPH (R01220, EC 1.5.1.5). Catalysed by methylenetetrahydrofolate dehydrogenase (NADP+) / methenyltetrahydrofolate cyclohydrolase: folD.
- (2R)-3-Sulfolactate <=> 3-Sulfopyruvate. (2R)-3-Sulfolactate + NAD+ <=> 3-Sulfopyruvate + NADH + H+ (R07136, EC 1.1.1.37). Catalysed by malate dehydrogenase: mdh.
- L-Aspartate <=> 4-Phospho-L-aspartate. ATP + L-Aspartate <=> ADP + 4-Phospho-L-aspartate (R00480, EC 2.7.2.4). Catalysed by aspartate kinase: D0S48_06125, D0S48_16795, D0S48_20215.
- 4-Phospho-L-aspartate <=> L-Aspartate 4-semialdehyde. L-Aspartate 4-semialdehyde + Orthophosphate + NADP+ <=> 4-Phospho-L-aspartate + NADPH + H+ (R02291, EC 1.2.1.11). Catalysed by aspartate-semialdehyde dehydrogenase: D0S48_05210.
